# Nitrogen cycle - Sphingorhabdus lacus
KEGG pathway slaa01310
Organism: Sphingorhabdus lacus (Prokaryotes > Bacteria > Alphaproteobacteria > Sphingorhabdus)
Genes are placed on KEGG's reference pathway by orthology. The organism may not use every step.
Only part of this genome's gene assignments is listed here.
Class: Pathway map

This map is essentially the same as map00910 Nitrogen metabolism, but an emphasis here is how chemical compounds are transformed as a biogeochemical cycle and how different microorganisms are involved in specific transformation processes represented by KEGG module M numbers. They include: nitrogen fixation of converting atmospheric nitrogen to ammonia by diazotrophs, such as Rhizobium and Klebsiella, nitrification or oxidation of ammonia to nitrite and nitrate by denitrifying bacteria, such as Nitrosospira, denitrification or reduction of nitrate ultimately to molecular nitrogen by denitrifying bacteria, such as Pseudomonas, dissimilatory nitrate reduction from nitrate to ammonia by many bacteria including Enterobacteria, and annamox or anaerobic ammonium oxidation for conversion of nitrite and ammonium ion directly to molecular nitrogen by certain Planctomycetota. In the nitrogen cycle, eukaryotes are involved only in the energy-consuming assimilatory nitrate reduction. More details of organism groups responsible for each transformation step can be viewed from Taxonomy mapping.

## Dissimilatory nitrate reduction, nitrate => ammonia (module M00530, partly present)
1. Nitrate => Nitrite. Nitrite + Acceptor + H2O <=> Nitrate + Reduced acceptor (R00798, EC 1.7.99.-). Catalysed by nitrate reductase / nitrite oxidoreductase, alpha subunit: EUU25_09135; nitrate reductase / nitrite oxidoreductase, beta subunit: narH (EUU25_09130); nitrate reductase gamma subunit: narI (EUU25_09120). Alternatively: Nitrate + Hydroquinone <=> Nitrite + Quinone + H2O (R09497, EC 1.7.5.1). Catalysed by nitrate reductase / nitrite oxidoreductase, alpha subunit: EUU25_09135; nitrate reductase / nitrite oxidoreductase, beta subunit: narH; nitrate reductase gamma subunit: narI.
2. Nitrite => Ammonia. Reaction R00787 or R05712.
